Organism: Homo sapiens
Category: Metabolic

Summary:
A triglyceride (TG, triacylglycerol, TAG, or triacylglyceride) is an ester derived from glycerol and three fatty acids. Triglycerides are the main constituents of body fat in humans and other animals, as well as vegetable fat. They are also present in the blood to enable the bidirectional transference of adipose fat and blood glucose from the liver, and are a major component of human skin oils. (Wikipedia) De novo biosynthesis of triglycerides is also known as the phosphatidic acid pathway, and it is mainly associated with the liver and adipose tissue. All membrane-localized enzymes are coloured dark green in the image. First, dihydroxyacetone phosphate (or glycerone phosphate) from glycolysis is used by the cytosolic enzyme glycerol-3-phosphate dehydrogenase [NAD(+)] to synthesize sn-glycerol 3-phosphate. Second, the mitochondrial outer membrane enzyme glycerol-3-phosphate acyltransferase esterifies an acyl-group to the sn-1 position of sn-glycerol 3-phosphate to form 1-acyl-sn-glycerol 3-phosphate (lysophosphatidic acid or LPA). The next three steps are localized to the endoplasmic reticulum membrane. The enzyme 1-acyl-sn-glycerol-3-phosphate acyltransferase converts LPA into phosphatidic acid (1,2-diacyl-sn-glycerol 3-phosphate) by esterifying an acyl-group to the sn-2 position of the glycerol backbone. Next, magnesium-dependent phosphatidate phosphatase catalyzes the conversion of phosphatidic acid into diacylglycerol. Last, the enzyme diacylglycerol O-acyltransferase synthesizes triacylglycerol from diacylglycerol and a fatty acyl-CoA.

Steps:
1. NADH + Dihydroxyacetone phosphate + Hydrogen Ion => NAD + Glycerol 3-phosphate; catalysed by Glycerol-3-phosphate dehydrogenase [NAD(+)], cytoplasmic (GPD1)
2. Docosanoyl-CoA + Glycerol 3-phosphate => Coenzyme A + LPA(22:0/0:0); catalysed by Glycerol-3-phosphate acyltransferase 1, mitochondrial (GPAM)
3. Isooctadecanoyl-CoA + LPA(22:0/0:0) => Coenzyme A + PA(22:0/i-18:0); catalysed by 1-acyl-sn-glycerol-3-phosphate acyltransferase alpha (AGPAT1)
4. PA(22:0/i-18:0) + Water => DG(22:0/i-18:0/0:0) + Phosphate; catalysed by Phosphatidate phosphatase LPIN1 (LPIN1)
5. Anteisoheptadecanoyl-CoA + DG(22:0/i-18:0/0:0) => Coenzyme A + TG(22:0/i-18:0/a-17:0); catalysed by Diacylglycerol O-acyltransferase 1 (DGAT1)

Linked pathways:
Glycolysis via Dihydroxyacetone phosphate

Proteins:
Glycerol-3-phosphate acyltransferase 1, mitochondrial (GPAM, Q9HCL2); Glycerol-3-phosphate dehydrogenase [NAD(+)], cytoplasmic (GPD1, P21695); 1-acyl-sn-glycerol-3-phosphate acyltransferase alpha (AGPAT1, Q99943); Diacylglycerol O-acyltransferase 1 (DGAT1, O75907); Phosphatidate phosphatase LPIN1 (LPIN1, Q14693)

Metabolites:
Anteisoheptadecanoyl-CoA; Coenzyme A; DG(22:0/i-18:0/0:0); Dihydroxyacetone phosphate; Docosanoyl-CoA; Glycerol 3-phosphate; Hydrogen Ion; Isooctadecanoyl-CoA; LPA(22:0/0:0); NAD; NADH; PA(22:0/i-18:0); Phosphate; TG(22:0/i-18:0/a-17:0); Water

References:
PMID 18238778, PMID 21873652, PMID 16214399, PMID 8944226, PMID 24549054, PMID 7772607, PMID 14702039, PMID 17974005

Pathway: De Novo Triacylglycerol Biosynthesis TG(22:0/i-18:0/a-17:0) (SMP0036667, PW037569)